Galactose metabolism in Lactobacillus equicursoris DSM 19284 = JCM 14600 = CIP 110162
Subsystem of Lactobacillus equicursoris DSM 19284 = JCM 14600 = CIP 110162 (Tjmoutinho/Lactobacillus), a genome-scale metabolic model of Lactobacillus equicursoris DSM 19284 = JCM 14600 = CIP 110162. It holds 16 reactions and 16 genes.
The model file names no subsystems; reactions are grouped by the subsystem or pathway that their identifiers have in BiGG, VMH, KEGG or MetaCyc, so a group may be only a fragment of its pathway.

1. UDPglucose 4-epimerase, EC 5.1.3.2
   UDP-glucose ⇌ UDP-galactose  (cytosol)
   Genes: 1293597_._4_._peg_._1218

2. UDP-D-galactopyranose furanomutase, EC 5.4.99.9
   UDP-galactose ⇌ UDP-D-galacto-1,4-furanose  (cytosol)
   Genes: 1293597_._4_._peg_._1363

3. UTP:alpha-D-galactose-1-phosphate uridylyltransferase, EC 2.7.7.10
   UTP + D-Galactose 1-phosphate ⇌ PPi + UDP-galactose  (cytosol)
   Genes: 1293597_._4_._peg_._780

4. a-galactosidase (stachyose), EC 3.2.1.22
   H2O + Stachyose → Galactose + Melitose  (cytosol)
   Genes: 1293597_._4_._peg_._1618

5. melibiose galactohydrolase, EC 3.2.1.22
   H2O + Melibiose ⇌ D-Glucose + Galactose  (cytosol)
   Genes: 1293597_._4_._peg_._1618

6. ATP:D-galactose 1-phosphotransferase, EC 2.7.1.6
   ATP + Galactose ⇌ ADP + H+ + D-Galactose 1-phosphate  (cytosol)
   Genes: 1293597_._4_._peg_._779

7. Raffinose galactohydrolase, EC 3.2.1.22
   H2O + Melitose → Sucrose + Galactose  (cytosol)
   Genes: 1293597_._4_._peg_._1618

8. sucrose glucohydrolase, EC 3.2.1.10, 3.2.1.20, 3.2.1.48
   H2O + Sucrose → D-Glucose + D-Fructose  (cytosol)
   Genes: 1293597_._4_._peg_._758

9. Lactose 6-phosphate 6-phosphogalactohydrolase, EC 3.2.1.85
   H2O + Lactose-6-phosphate → beta-D-Glucose + 6-Phospho-D-galactose  (cytosol)
   Genes: 1293597_._4_._peg_._787

10. D-Galactose 6-phosphate ketol-isomerase, EC 5.3.1.26
   6-Phospho-D-galactose ⇌ D-Tagatose 6-phosphate  (cytosol)
   Genes: 1293597_._4_._peg_._774 or 1293597_._4_._peg_._773

11. UTP:D-Tagatose 6-phosphate 1-phosphotransferase, EC 2.7.1.11
   UTP + D-Tagatose 6-phosphate ⇌ UDP + H+ + D-Tagatose 1,6-biphosphate  (cytosol)
   Genes: 1293597_._4_._peg_._385 or 1293597_._4_._peg_._386

12. CTP:D-Tagatose 6-phosphate 1-phosphotransferase, EC 2.7.1.11
   CTP + D-Tagatose 6-phosphate ⇌ H+ + CDP + D-Tagatose 1,6-biphosphate  (cytosol)
   Genes: 1293597_._4_._peg_._385 or 1293597_._4_._peg_._386

13. ATP:D-tagatose-6-phosphate 1-phosphotransferase, EC 2.7.1.11, 2.7.1.144, 2.7.1.56
   ATP + D-Tagatose 6-phosphate ⇌ ADP + H+ + D-Tagatose 1,6-biphosphate  (cytosol)
   Genes: (1293597_._4_._peg_._1807 and 1293597_._4_._peg_._777) or (1293597_._4_._peg_._1512 or 1293597_._4_._peg_._934) or (1293597_._4_._peg_._385 or 1293597_._4_._peg_._386) or 1293597_._4_._peg_._779

14. ITP:D-Tagatose 6-phosphate 1-phosphotransferase, EC 2.7.1.11
   ITP + D-Tagatose 6-phosphate ⇌ H+ + IDP + D-Tagatose 1,6-biphosphate  (cytosol)
   Genes: 1293597_._4_._peg_._385 or 1293597_._4_._peg_._386

15. D-tagatose 1,6-bisphosphate D-glyceraldehyde-3-phosphate-lyase (glycerone-phosphate-forming), EC 4.1.2.40
   D-Tagatose 1,6-biphosphate ⇌ Glycerone-phosphate + Glyceraldehyde3-phosphate  (cytosol)
   Genes: 1293597_._4_._peg_._781

16. rxn03838, EC 3.2.1.22
   H2O + Manninotriose → Galactose + Melibiose  (cytosol)
   Genes: 1293597_._4_._peg_._1618